One subsystem of Path2Models BMID000000140311, a genome-scale metabolic model of Methanothermus fervidus (strain ATCC 43054 / DSM 2088 / JCM 10308 / V24 S): 6 reactions and 12 genes.
The model assigns no subsystems; reactions are grouped by the KEGG pathway of their KEGG reaction, so a group may be only a fragment of its pathway. Arrows are two-way because the pipeline did not curate directions.

- H2O + citraconate(2-) <=> D-erythro-3-methylmalate(2-) in the intracellular. R03898 (EC 4.2.1.35), encoded by hacA [Mfer_0583] or MFER_RS02960 [Mfer_0584].
- NADH(2-) + CO(2) + 2-oxobutanoate <=> D-erythro-3-methylmalate(2-) + NAD(+) in the intracellular. (2R,3S)-3-methylmalate:NAD+ oxidoreductase (EC 1.1.1.85, 1.1.1.n5), encoded by MFER_RS02965 [Mfer_0585].
- H2O + citraconate(2-) <=> D-citramalate(2-) in the intracellular. (R)-2-Methylmalate hydro-lyase (EC 4.2.1.35), encoded by hacA [Mfer_0583] or MFER_RS02960 [Mfer_0584] or MetaCyc_GC24_606_MONOMER.
- H(+) + 2 pyruvate <=> CO(2) + 2-acetyllactate in the intracellular. pyruvate:pyruvate acetaldehydetransferase (decarboxylating) (EC 2.2.1.6, 4.1.3.18), encoded by MFER_RS00270 [Mfer_0052] or ilvN [Mfer_0053] or MFER_RS03160 [Mfer_0624] or MetaCyc_GC24_58_MONOMER or MetaCyc_GC24_59_MONOMER or MetaCyc_GC24_647_MONOMER.
- CoA + itaconate(2-) + ATP <=> itaconyl-CoA(5-) + ADP + phosphate in the intracellular. Itaconate:CoA ligase (ADP-forming) (EC 6.2.1.5), encoded by sucD [Mfer_0011] or sucC [Mfer_0032].
- H2O + citraconate(2-) <=> β-methyl-D-malate in the intracellular. R03897, encoded by MetaCyc_GC24_606_MONOMER.

Genes: hacA, MFER_RS02960, MFER_RS02965, MetaCyc_GC24_606_MONOMER, MFER_RS00270, ilvN, MFER_RS03160, MetaCyc_GC24_58_MONOMER, MetaCyc_GC24_59_MONOMER, MetaCyc_GC24_647_MONOMER, sucD, sucC

Subsystem: C5-Branched dibasic acid metabolism